A KEGG organism pathway
Organism: Legionella fallonii (Prokaryotes > Bacteria > other Gammaproteobacteria > Legionella) (part 5 of 6)
Derived from the reference map by orthology, which does not show that the pathway is active here.

[Further reactions]
* L-Glutamate <=> (S)-1-Pyrroline-5-carboxylate. (S)-1-Pyrroline-5-carboxylate + NAD+ + 2 H2O <=> L-Glutamate + NADH + H+ (R00707, EC 1.2.1.88). Catalysed by RHH-type transcriptional regulator, proline utilization regulon repressor / proline dehydrogenase / delta 1-pyrroline-5-carboxylate dehydrogenase: LFA_1703.
* 2-Oxoglutarate <=> L-Glutamate. L-Glutamate + NAD+ + H2O <=> 2-Oxoglutarate + Ammonia + NADH + H+ (R00243, EC 1.4.1.2). Catalysed by glutamate dehydrogenase: LFA_1637.
* (4R)-4-Hydroxy-2-oxoglutarate <=> L-erythro-4-Hydroxyglutamate. L-erythro-4-Hydroxyglutamate + 2-Oxoglutarate <=> (4R)-4-Hydroxy-2-oxoglutarate + L-Glutamate (R05052, EC 2.6.1.1). Catalysed by aspartate aminotransferase: aspC, LFA_0130.
* L-erythro-4-Hydroxyglutamate <=> L-1-Pyrroline-3-hydroxy-5-carboxylate. L-1-Pyrroline-3-hydroxy-5-carboxylate + NAD+ + 2 H2O <=> L-erythro-4-Hydroxyglutamate + NADH + H+ (R04444, EC 1.2.1.88). Catalysed by RHH-type transcriptional regulator, proline utilization regulon repressor / proline dehydrogenase / delta 1-pyrroline-5-carboxylate dehydrogenase: LFA_1703.
* L-erythro-4-Hydroxyglutamate <=> L-1-Pyrroline-3-hydroxy-5-carboxylate. L-1-Pyrroline-3-hydroxy-5-carboxylate + NADP+ + 2 H2O <=> L-erythro-4-Hydroxyglutamate + NADPH + H+ (R04445, EC 1.2.1.88). Catalysed by RHH-type transcriptional regulator, proline utilization regulon repressor / proline dehydrogenase / delta 1-pyrroline-5-carboxylate dehydrogenase: LFA_1703.
* L-erythro-4-Hydroxyglutamate <=> L-4-Hydroxyglutamate semialdehyde. L-erythro-4-Hydroxyglutamate + NADH + H+ <=> L-4-Hydroxyglutamate semialdehyde + NAD+ + H2O (R05051, EC 1.2.1.88). Catalysed by RHH-type transcriptional regulator, proline utilization regulon repressor / proline dehydrogenase / delta 1-pyrroline-5-carboxylate dehydrogenase: LFA_1703.
* (4R)-4-Hydroxy-2-oxoglutarate <=> L-erythro-4-Hydroxyglutamate. D-Aspartate + (4R)-4-Hydroxy-2-oxoglutarate <=> Oxaloacetate + L-erythro-4-Hydroxyglutamate (R05053, EC 2.6.1.21). Catalysed by D-alanine transaminase: LFA_1528.
* Glycine <=> L-2-Amino-3-oxobutanoic acid. Acetyl-CoA + Glycine <=> CoA + L-2-Amino-3-oxobutanoic acid (R00371, EC 2.3.1.29). Catalysed by glycine C-acetyltransferase: kbl (LFA_0563).
* Glycine <=> L-Threonine. L-Threonine <=> Glycine + Acetaldehyde (R00751, EC 4.1.2.48). Catalysed by threonine aldolase: ltaE (LFA_0074).
* L-Threonine <=> L-2-Amino-3-oxobutanoic acid. L-Threonine + NAD+ <=> L-2-Amino-3-oxobutanoic acid + NADH + H+ (R01465, EC 1.1.1.103). Catalysed by threonine 3-dehydrogenase: tdh (LFA_0564).
* Pyruvate <=> (S)-Lactate. (S)-Lactate + 2 Ferricytochrome c <=> Pyruvate + 2 Ferrocytochrome c + 2 H+ (R00196, EC 1.1.2.3). Catalysed by L-lactate dehydrogenase (cytochrome): lldD (LFA_3627).
* Acetate <=> Acetyl adenylate. ATP + Acetate <=> Diphosphate + Acetyl adenylate (R00316, EC 6.2.1.1). Catalysed by acetyl-CoA synthetase: acs.
* Acetyl adenylate <=> Acetyl-CoA. Acetyl adenylate + CoA <=> AMP + Acetyl-CoA (R00236, EC 6.2.1.1). Catalysed by acetyl-CoA synthetase: acs.
* Acetyl phosphate <=> Acetate. Acetyl phosphate + H2O <=> Acetate + Orthophosphate (R00317, EC 3.6.1.7). Catalysed by acylphosphatase: acyP (LFA_1796).
* Pyruvate <=> L-Cysteine. L-Cysteine + H2O <=> Hydrogen sulfide + Pyruvate + Ammonia (R00782, EC 4.4.1.13). Catalysed by cysteine-S-conjugate beta-lyase: metC.
* L-Cystine <=> Thiocysteine. L-Cystine + H2O <=> Pyruvate + Ammonia + Thiocysteine (R02408, EC 4.4.1.13). Catalysed by cysteine-S-conjugate beta-lyase: metC.
* L-Cysteate <=> 3-Sulfopyruvate. L-Cysteate + 2-Oxoglutarate <=> 3-Sulfopyruvate + L-Glutamate (R02433, EC 2.6.1.1). Catalysed by aspartate aminotransferase: aspC, LFA_0130.
* L-Cysteate <=> Pyruvate. L-Cysteate + H2O <=> Pyruvate + HSO3- + Ammonia (R07634, EC 4.4.1.25). Catalysed by L-cysteate sulfo-lyase: LFA_0645.
* Pyruvate <=> D-Alanine. D-Alanine + 2-Oxoglutarate <=> Pyruvate + D-Glutamate (R01148, EC 2.6.1.21). Catalysed by D-alanine transaminase: LFA_1528.
* D-Alanine <=> D-Alanyl-D-alanine. ATP + 2 D-Alanine <=> ADP + Orthophosphate + D-Alanyl-D-alanine (R01150, EC 6.3.2.4). Catalysed by D-alanine-D-alanine ligase: ddl (LFA_2546).
* D-Alanine <=> O-D-Alanyl-poly(ribitol phosphate). ATP + D-Alanine + Poly(ribitol phosphate) <=> AMP + Diphosphate + O-D-Alanyl-poly(ribitol phosphate) (R02718, EC 6.1.1.13). Catalysed by D-alanine--poly(phosphoribitol) ligase subunit 1: LFA_3003.
* Pyruvate <=> D-Alanine. D-Amino acid + Pyruvate <=> 2-Oxo acid + D-Alanine (R01344, EC 2.6.1.21). Catalysed by D-alanine transaminase: LFA_1528.
* 3-Sulfinylpyruvate <=> 3-Sulfino-L-alanine. 3-Sulfino-L-alanine + 2-Oxoglutarate <=> 3-Sulfinylpyruvate + L-Glutamate (R02619, EC 2.6.1.1). Catalysed by aspartate aminotransferase: aspC, LFA_0130.
* L-Cysteine + [Enzyme]-cysteine <=> [Enzyme]-S-sulfanylcysteine. [Enzyme]-cysteine + L-Cysteine <=> [Enzyme]-S-sulfanylcysteine + L-Alanine (R07460, EC 2.8.1.7). Catalysed by cysteine desulfurase: iscS (LFA_1778).
* 3-Sulfino-L-alanine <=> Hypotaurine. 3-Sulfino-L-alanine <=> Hypotaurine + CO2 (R02466, EC 4.1.1.15). Catalysed by glutamate decarboxylase: GAD.
* Taurine <=> L-Cysteate. L-Cysteate <=> Taurine + CO2 (R01682, EC 4.1.1.15). Catalysed by glutamate decarboxylase: GAD.
* Mercaptopyruvate <=> L-Cysteine. L-Cysteine + 2-Oxoglutarate <=> Mercaptopyruvate + Glutamate (R00896, EC 2.6.1.1). Catalysed by aspartate aminotransferase: aspC, LFA_0130.
* Phosphoenolpyruvate <=> Pyruvate. Nucleoside triphosphate + Pyruvate <=> NDP + Phosphoenolpyruvate (R02320, EC 2.7.1.40). Catalysed by pyruvate kinase: pykA.
* Oxaloacetate <=> L-Aspartate. L-Aspartate + H2O + Oxygen <=> Oxaloacetate + Ammonia + Hydrogen peroxide (R00357, EC 1.4.3.16). Catalysed by L-aspartate oxidase: nadB.
* 2-Oxoglutarate <=> Succinyl-CoA. 2-Oxoglutarate + CoA + NAD+ <=> Succinyl-CoA + CO2 + NADH + H+ (R08549, EC 1.2.1.105). Catalysed by 2-oxoglutarate dehydrogenase E1 component: sucA; dihydrolipoyl dehydrogenase: lpd; 2-oxoglutarate dehydrogenase E2 component (dihydrolipoamide succinyltransferase): sucB.
* D-Glutamate <=> D-Glutamine. D-Glutamine + H2O <=> D-Glutamate + Ammonia (R01579, EC 3.5.1.2). Catalysed by glutaminase: glsA; phosphoribosylformylglycinamidine synthase subunit PurQ / glutaminase: purQ.
* trans,trans-Farnesyl diphosphate <=> Squalene. 2 trans,trans-Farnesyl diphosphate + NADPH + H+ <=> Squalene + 2 Diphosphate + NADP+ (R06223, EC 2.5.1.21). Catalysed by farnesyl-diphosphate farnesyltransferase: LFA_3652.
* 2-Methylprop-2-enoyl-CoA <=> (S)-3-Hydroxyisobutyryl-CoA. 2-Methylprop-2-enoyl-CoA + H2O <=> (S)-3-Hydroxyisobutyryl-CoA (R04224, EC 4.2.1.17). Catalysed by 3-hydroxyacyl-CoA dehydrogenase / enoyl-CoA hydratase / 3-hydroxybutyryl-CoA epimerase: LFA_1651.
* (S)-3-Hydroxyisobutyrate <=> (S)-Methylmalonate semialdehyde. (S)-3-Hydroxyisobutyrate + NAD+ <=> (S)-Methylmalonate semialdehyde + NADH + H+ (R05066, EC 1.1.1.31). Catalysed by 3-hydroxyisobutyrate dehydrogenase: hibA (LFA_0185), LFA_3301.
* (S)-Methylmalonate semialdehyde <=> Propanoyl-CoA. (S)-Methylmalonate semialdehyde + CoA + NAD+ <=> Propanoyl-CoA + CO2 + NADH + H+ (R00935, EC 1.2.1.27). Catalysed by malonate-semialdehyde dehydrogenase (acetylating) / methylmalonate-semialdehyde dehydrogenase: mmsA.
* (S)-Methylmalonate semialdehyde <=> L-3-Aminoisobutanoate. L-3-Aminoisobutanoate + 2-Oxoglutarate <=> (S)-Methylmalonate semialdehyde + L-Glutamate (R04188, EC 2.6.1.22). Catalysed by 4-aminobutyrate aminotransferase / (S)-3-amino-2-methylpropionate transaminase / 5-aminovalerate transaminase: LFA_0342.
* 2-Methylpropanoyl-CoA <=> [Dihydrolipoyllysine-residue (2-methylpropanoyl)transferase] S-(2-methylpropanoyl)dihydrolipoyllysine. 2-Methylpropanoyl-CoA + Enzyme N6-(dihydrolipoyl)lysine <=> CoA + [Dihydrolipoyllysine-residue (2-methylpropanoyl)transferase] S-(2-methylpropanoyl)dihydrolipoyllysine (R02662, EC 2.3.1.168). Catalysed by 2-oxoisovalerate dehydrogenase E2 component (dihydrolipoyl transacylase): LFA_1620.
* Phenylpyruvate <=> 2-Hydroxyphenylacetate. Phenylpyruvate + Oxygen <=> 2-Hydroxyphenylacetate + CO2 (R01372, EC 1.13.11.27). Catalysed by 4-hydroxyphenylpyruvate dioxygenase: lly.
* D-Phenylalanine <=> Phenylpyruvate. D-Phenylalanine + 2-Oxoglutarate <=> Phenylpyruvate + D-Glutamate (R01582, EC 2.6.1.21). Catalysed by D-alanine transaminase: LFA_1528.
* L-Phenylalanine <=> L-Tyrosine. Tetrahydrobiopterin + L-Phenylalanine + Oxygen <=> Dihydrobiopterin + L-Tyrosine + H2O (R01795, EC 1.14.16.1). Catalysed by phenylalanine-4-hydroxylase: phhA (LFA_2589).
* (S)-4-Hydroxymandelate <=> 4-Hydroxyphenylglyoxylate. (S)-4-Hydroxymandelate + Oxygen <=> 4-Hydroxyphenylglyoxylate + Hydrogen peroxide (R06633, EC 1.1.3.46). Catalysed by 4-hydroxymandelate oxidase: GLO (LFA_1216).
* Itaconate <=> Itaconyl-CoA. ATP + Itaconate + CoA <=> ADP + Orthophosphate + Itaconyl-CoA (R02404, EC 6.2.1.5). Catalysed by succinyl-CoA synthetase alpha subunit: sucD; succinyl-CoA synthetase beta subunit: sucC.
* 2-Deoxy-5-keto-D-gluconic acid 6-phosphate <=> 2-Deoxy-5-keto-D-gluconic acid. 2-Deoxy-5-keto-D-gluconic acid + ATP <=> 2-Deoxy-5-keto-D-gluconic acid 6-phosphate + ADP (R05661, EC 2.7.1.92). Catalysed by 5-dehydro-2-deoxygluconokinase: iolCB (LFA_1672).
* D-Fructose 6-phosphate <=> D-Fructose 1,6-bisphosphate. Diphosphate + D-Fructose 6-phosphate <=> Orthophosphate + D-Fructose 1,6-bisphosphate (R00764, EC 2.7.1.90). Catalysed by ATP-dependent phosphofructokinase / diphosphate-dependent phosphofructokinase: LFA_0734.
* GTP <=> Guanosine 3'-diphosphate 5'-triphosphate. ATP + GTP <=> AMP + Guanosine 3'-diphosphate 5'-triphosphate (R00429, EC 2.7.6.5). Catalysed by GTP pyrophosphokinase: relA (LFA_1401); GTP diphosphokinase / guanosine-3',5'-bis(diphosphate) 3'-diphosphatase: spoT (LFA_2204).
* Guanosine 3',5'-bis(diphosphate) <=> GDP. Guanosine 3',5'-bis(diphosphate) + H2O <=> GDP + Diphosphate (R00336, EC 3.1.7.2). Catalysed by GTP diphosphokinase / guanosine-3',5'-bis(diphosphate) 3'-diphosphatase: spoT.
* GDP <=> GTP. GTP + Pyruvate <=> GDP + Phosphoenolpyruvate (R00430, EC 2.7.1.40). Catalysed by pyruvate kinase: pykA.
* GTP <=> 3',5'-Cyclic GMP. GTP <=> 3',5'-Cyclic GMP + Diphosphate (R00434, EC 4.6.1.1). Catalysed by adenylate cyclase: LFA_1059, LFA_1061, LFA_2957, LFA_3308.
* Guanine <=> GMP. GMP + Diphosphate <=> Guanine + 5-Phospho-alpha-D-ribose 1-diphosphate (R01229, EC 2.4.2.8). Catalysed by hypoxanthine phosphoribosyltransferase: ppt (LFA_1559).
* Xanthine <=> Xanthosine 5'-phosphate. Xanthosine 5'-phosphate + Diphosphate <=> Xanthine + 5-Phospho-alpha-D-ribose 1-diphosphate (R02142, EC 2.4.2.8). Catalysed by hypoxanthine phosphoribosyltransferase: ppt.
* Xanthosine 5'-phosphate <=> Xanthosine. Xanthosine 5'-phosphate + H2O <=> Xanthosine + Orthophosphate (R02719, EC 3.1.3.5). Catalysed by 5'/3'-nucleotidase: surE.
* Xanthosine <=> Xanthine. Xanthosine + Orthophosphate <=> Xanthine + alpha-D-Ribose 1-phosphate (R02297, EC 2.4.2.1). Catalysed by purine-nucleoside phosphorylase: xapA.
* dGTP <=> dGMP. dGTP + H2O <=> dGMP + Diphosphate (R01855, EC 3.6.1.-). Catalysed by XTP/dITP diphosphohydrolase: yggV (LFA_3344).
* dGTP <=> Deoxyguanosine. dGTP + H2O <=> Deoxyguanosine + Triphosphate (R01856, EC 3.1.5.1). Catalysed by dGTPase: LFA_2042.
* Deoxyguanosine <=> dGMP. dGMP + H2O <=> Deoxyguanosine + Orthophosphate (R01968, EC 3.1.3.5). Catalysed by 5'/3'-nucleotidase: surE.
* Deoxyguanosine <=> Guanine. Deoxyguanosine + Orthophosphate <=> Guanine + 2-Deoxy-D-ribose 1-phosphate (R01969, EC 2.4.2.1). Catalysed by purine-nucleoside phosphorylase: xapA.
* Dihydrofolate <=> Folate. Dihydrofolate + NAD+ <=> Folate + NADH + H+ (R02235, EC 1.5.1.3). Catalysed by dihydrofolate reductase: folA.
* Folate <=> Tetrahydrofolate. Tetrahydrofolate + 2 NAD+ <=> Folate + 2 NADH + 2 H+ (R00937, EC 1.5.1.3). Catalysed by dihydrofolate reductase: folA.
* Folinic acid <=> 5,10-Methenyltetrahydrofolate. ATP + Folinic acid + H+ <=> ADP + Orthophosphate + 5,10-Methenyltetrahydrofolate (R02301, EC 6.3.3.2). Catalysed by 5-formyltetrahydrofolate cyclo-ligase: LFA_3386.
* Tetrahydrofolate <=> 10-Formyltetrahydrofolate. L-Methionyl-tRNA + 10-Formyltetrahydrofolate <=> Tetrahydrofolate + N-Formylmethionyl-tRNA (R03940, EC 2.1.2.9). Catalysed by methionyl-tRNA formyltransferase: fmt (LFA_2526).
* Tetrahydrofolate <=> 5,10-Methenyltetrahydrofolate. 5'-Phosphoribosylglycinamide + 5,10-Methenyltetrahydrofolate + H2O <=> 5'-Phosphoribosyl-N-formylglycinamide + Tetrahydrofolate (R04326, EC 2.1.2.2). Catalysed by phosphoribosylglycinamide formyltransferase 1: purN.
* Folate <=> Tetrahydrofolate. Tetrahydrofolate + 2 NADP+ <=> Folate + 2 NADPH + 2 H+ (R00940, EC 1.5.1.3). Catalysed by dihydrofolate reductase: folA.
* Dihydrofolate <=> Folate. Dihydrofolate + NADP+ <=> Folate + NADPH + H+ (R02236, EC 1.5.1.3). Catalysed by dihydrofolate reductase: folA.
* P1,P4-Bis(5'-adenosyl)tetraphosphate <=> ADP. P1,P4-Bis(5'-adenosyl)tetraphosphate + H2O <=> 2 ADP (R00125, EC 3.6.1.41). Catalysed by bis(5'-nucleosyl)-tetraphosphatase (symmetrical): apaH (LFA_3695).
* Adenosine <=> Adenine. Adenosine + Orthophosphate <=> Adenine + alpha-D-Ribose 1-phosphate (R01561, EC 2.4.2.1). Catalysed by purine-nucleoside phosphorylase: xapA; purine-nucleoside/S-methyl-5'-thioadenosine phosphorylase / adenosine deaminase: LFA_1257.
* ATP <=> 3',5'-Cyclic AMP. ATP <=> 3',5'-Cyclic AMP + Diphosphate (R00089, EC 4.6.1.1). Catalysed by adenylate cyclase: LFA_1059, LFA_1061, LFA_2957, LFA_3308.
* dATP <=> dADP. dATP + Pyruvate <=> dADP + Phosphoenolpyruvate (R01138, EC 2.7.1.40). Catalysed by pyruvate kinase: pykA.
* dADP <=> dAMP. ATP + dAMP <=> ADP + dADP (R01547, EC 2.7.4.3). Catalysed by adenylate kinase: adk.
* dAMP <=> Deoxyadenosine. dAMP + H2O <=> Deoxyadenosine + Orthophosphate (R02088, EC 3.1.3.5). Catalysed by 5'/3'-nucleotidase: surE.
* Deoxyadenosine <=> Deoxyinosine. Deoxyadenosine + H2O <=> Deoxyinosine + Ammonia (R02556, EC 3.5.4.4). Catalysed by adenosine deaminase: LFA_2634.
* Deoxyadenosine <=> Adenine. Deoxyadenosine + Orthophosphate <=> Adenine + 2-Deoxy-D-ribose 1-phosphate (R02557, EC 2.4.2.1). Catalysed by purine-nucleoside phosphorylase: xapA.
* Hypoxanthine <=> Deoxyinosine. Deoxyinosine + Orthophosphate <=> Hypoxanthine + 2-Deoxy-D-ribose 1-phosphate (R02748, EC 2.4.2.1). Catalysed by purine-nucleoside phosphorylase: xapA.
* IMP <=> Hypoxanthine. IMP + Diphosphate <=> Hypoxanthine + 5-Phospho-alpha-D-ribose 1-diphosphate (R01132, EC 2.4.2.8). Catalysed by hypoxanthine phosphoribosyltransferase: ppt.
* Dimethylallyl diphosphate <=> tRNA containing 6-isopentenyladenosine. Dimethylallyl diphosphate + tRNA adenine <=> Diphosphate + tRNA containing 6-isopentenyladenosine (R01122, EC 2.5.1.75). Catalysed by tRNA dimethylallyltransferase: miaA (LFA_0368).
* 3-Methyl-2-oxobutanoic acid <=> L-Valine. L-Valine + H2O + NAD+ <=> 3-Methyl-2-oxobutanoic acid + Ammonia + NADH + H+ (R01434, EC 1.4.1.9). Catalysed by leucine dehydrogenase: yqiT (LFA_2849).
* 3-Methyl-2-oxobutanoic acid <=> [Dihydrolipoyllysine-residue (2-methylpropanoyl)transferase] S-(2-methylpropanoyl)dihydrolipoyllysine. 3-Methyl-2-oxobutanoic acid + Enzyme N6-(lipoyl)lysine <=> [Dihydrolipoyllysine-residue (2-methylpropanoyl)transferase] S-(2-methylpropanoyl)dihydrolipoyllysine + CO2 (R01701, EC 1.2.4.4). Catalysed by 2-oxoisovalerate dehydrogenase E1 component subunit alpha: pdhA; 2-oxoisovalerate dehydrogenase E1 component subunit beta: pdhB; 2-oxoisovalerate dehydrogenase E1 component: LFA_2505.
* 2-Oxobutanoate <=> 2-(alpha-Hydroxypropyl)thiamine diphosphate. 2-Oxobutanoate + Thiamin diphosphate <=> 2-(alpha-Hydroxypropyl)thiamine diphosphate + CO2 (R10996, EC 1.2.4.4). Catalysed by 2-oxoisovalerate dehydrogenase E1 component subunit alpha: pdhA; 2-oxoisovalerate dehydrogenase E1 component subunit beta: pdhB; 2-oxoisovalerate dehydrogenase E1 component: LFA_2505.
* 2-(alpha-Hydroxypropyl)thiamine diphosphate <=> Enzyme N6-(S-propyldihydrolipoyl)lysine. 2-(alpha-Hydroxypropyl)thiamine diphosphate + Enzyme N6-(lipoyl)lysine <=> Enzyme N6-(S-propyldihydrolipoyl)lysine + Thiamin diphosphate (R10997, EC 1.2.4.4). Catalysed by 2-oxoisovalerate dehydrogenase E1 component subunit alpha: pdhA; 2-oxoisovalerate dehydrogenase E1 component subunit beta: pdhB; 2-oxoisovalerate dehydrogenase E1 component: LFA_2505.
* (S)-3-Methyl-2-oxopentanoic acid <=> L-Isoleucine. L-Isoleucine + NAD+ + H2O <=> (S)-3-Methyl-2-oxopentanoic acid + Ammonia + NADH + H+ (R02196, EC 1.4.1.9). Catalysed by leucine dehydrogenase: yqiT.
* (S)-3-Methyl-2-oxopentanoic acid <=> [Dihydrolipoyllysine-residue (2-methylpropanoyl)transferase] S-(2-methylbutanoyl)dihydrolipoyllysine. (S)-3-Methyl-2-oxopentanoic acid + Enzyme N6-(lipoyl)lysine <=> [Dihydrolipoyllysine-residue (2-methylpropanoyl)transferase] S-(2-methylbutanoyl)dihydrolipoyllysine + CO2 (R04225, EC 1.2.4.4). Catalysed by 2-oxoisovalerate dehydrogenase E1 component subunit alpha: pdhA; 2-oxoisovalerate dehydrogenase E1 component subunit beta: pdhB; 2-oxoisovalerate dehydrogenase E1 component: LFA_2505.
* (S)-2-Methylbutanoyl-CoA <=> [Dihydrolipoyllysine-residue (2-methylpropanoyl)transferase] S-(2-methylbutanoyl)dihydrolipoyllysine. (S)-2-Methylbutanoyl-CoA + Enzyme N6-(dihydrolipoyl)lysine <=> CoA + [Dihydrolipoyllysine-residue (2-methylpropanoyl)transferase] S-(2-methylbutanoyl)dihydrolipoyllysine (R03174, EC 2.3.1.168). Catalysed by 2-oxoisovalerate dehydrogenase E2 component (dihydrolipoyl transacylase): LFA_1620.
* D-Fructose 1-phosphate <=> Glycerone phosphate. D-Fructose 1-phosphate <=> Glycerone phosphate + D-Glyceraldehyde (R02568, EC 4.1.2.13). Catalysed by fructose-bisphosphate aldolase, class I: LFA_2653.
* beta-D-Glucose <=> beta-D-Glucose 6-phosphate. ATP + beta-D-Glucose <=> ADP + beta-D-Glucose 6-phosphate (R01600, EC 2.7.1.2). Catalysed by glucokinase: glk.
* alpha-D-Glucose <=> Dextrin. Dextrin + H2O <=> D-Glucose + Dextrin (R01791, EC 3.2.1.3). Catalysed by glucoamylase: legY (LFA_2690).
* CTP <=> CMP. CTP + H2O <=> CMP + Diphosphate (R00515, EC 3.6.1.-). Catalysed by nucleoside triphosphate pyrophosphatase: LFA_2241, LFA_3528.
* CMP <=> Cytidine. CMP + H2O <=> Cytidine + Orthophosphate (R00511, EC 3.1.3.5, 3.1.3.-). Catalysed by 5'/3'-nucleotidase: surE; pyrimidine 5'-nucleotidase: yjjG (LFA_2295).
* Cytidine <=> Uridine. Cytidine + H2O <=> Uridine + Ammonia (R01878, EC 3.5.4.5). Catalysed by cytidine deaminase: cdd (LFA_1383).
* Uracil <=> Pseudouridine 5'-phosphate. Uracil + D-Ribose 5-phosphate <=> Pseudouridine 5'-phosphate + H2O (R01055, EC 4.2.1.70). Catalysed by pseudouridylate synthase: indA (LFA_2150).
* CMP <=> Cytidine. ATP + Cytidine <=> ADP + CMP (R00513, EC 2.7.1.48). Catalysed by uridine kinase: LFA_0241, LFA_0475, udk (LFA_2018).
* CMP <=> Cytidine. UTP + Cytidine <=> UDP + CMP (R00516). Catalysed by uridine kinase: LFA_0241, LFA_0475, udk.
* CMP <=> Cytidine. GTP + Cytidine <=> GDP + CMP (R00517, EC 2.7.1.48). Catalysed by uridine kinase: LFA_0241, LFA_0475, udk.
* CMP <=> Cytidine. dATP + Cytidine <=> dADP + CMP (R01548). Catalysed by uridine kinase: LFA_0241, LFA_0475, udk.
* CMP <=> Cytidine. dGTP + Cytidine <=> dGDP + CMP (R02091). Catalysed by uridine kinase: LFA_0241, LFA_0475, udk.
* CMP <=> Cytidine. dCTP + Cytidine <=> dCDP + CMP (R02371). Catalysed by uridine kinase: LFA_0241, LFA_0475, udk.
* CMP <=> Cytidine. dUTP + Cytidine <=> dUDP + CMP (R02372). Catalysed by uridine kinase: LFA_0241, LFA_0475, udk.
* CDP <=> CMP. ATP + CMP <=> ADP + CDP (R00512, EC 2.7.4.25). Catalysed by CMP/dCMP kinase: cmk (LFA_1366).
* dCTP <=> dUTP. dCTP + H2O <=> dUTP + Ammonia (R02325, EC 3.5.4.13). Catalysed by dCTP deaminase: dcd (LFA_3728).
* dUDP <=> dUMP. ATP + dUMP <=> ADP + dUDP (R02098, EC 2.7.4.9). Catalysed by dTMP kinase: tmk.
* D-Lysine <=> 6-Amino-2-oxohexanoate. D-Lysine + 2-Oxo acid <=> 6-Amino-2-oxohexanoate + D-Amino acid (R02851, EC 2.6.1.21). Catalysed by D-alanine transaminase: LFA_1528.
* L-Serine <=> Dehydroalanine. L-Serine <=> Dehydroalanine + H2O (R00590, EC 4.3.1.17). Catalysed by L-serine dehydratase: tdcG.
* L-Serine <=> 5,10-Methylenetetrahydromethanopterin. L-Serine + 5,6,7,8-Tetrahydromethanopterin <=> 5,10-Methylenetetrahydromethanopterin + Glycine + H2O (R09099, EC 2.1.2.1). Catalysed by glycine hydroxymethyltransferase: glyA.
* Chitin <=> N-Acetyl-D-glucosamine. Chitin + H2O <=> N-Acetyl-D-glucosamine + Chitin (R01206, EC 3.2.1.14). Catalysed by chitinase: LFA_3089.
* N-Acetyl-D-glucosamine <=> N-Acetyl-alpha-D-glucosamine 1-phosphate. N-Acetyl-D-glucosamine + ATP <=> N-Acetyl-alpha-D-glucosamine 1-phosphate + ADP (R08968, EC 2.7.1.162, 2.7.1.-). Catalysed by N-acetylmuramate 1-kinase: LFA_0307.
* Chitin <=> Chitobiose. Chitin + H2O <=> Chitobiose + Chitin (R02334, EC 3.2.1.14). Catalysed by chitinase: LFA_3089.
* Chitobiose <=> N-Acetyl-D-glucosamine. Chitobiose + H2O <=> 2 N-Acetyl-D-glucosamine (R00022, EC 3.2.1.52). Catalysed by beta-N-acetylhexosaminidase: LFA_0954.
* Uroporphyrinogen I <=> Coproporphyrinogen I. Uroporphyrinogen I <=> Coproporphyrinogen I + 4 CO2 (R04972, EC 4.1.1.37). Catalysed by uroporphyrinogen decarboxylase: hemE.
* Heme <=> Heme O. Heme + H2O + trans,trans-Farnesyl diphosphate <=> Heme O + Diphosphate (R07411, EC 2.5.1.141). Catalysed by heme o synthase: cyoE (LFA_2703).
* Heme O <=> Heme A. Heme O + H2O + 2 Acceptor <=> Heme A + 2 Reduced acceptor (R07412, EC 1.17.99.9). Catalysed by heme a synthase: LFA_2704.
* Heme <=> Biliverdin. Heme + 6 Reduced ferredoxin + 3 Oxygen + 6 H+ <=> Biliverdin + Fe2+ + CO + 6 Oxidized ferredoxin + 3 H2O (R11579, EC 1.14.15.20). Catalysed by heme oxygenase (biliverdin-producing, ferredoxin): LFA_0258.
* Hydroxyproline <=> L-1-Pyrroline-3-hydroxy-5-carboxylate. Hydroxyproline + NAD+ <=> L-1-Pyrroline-3-hydroxy-5-carboxylate + NADH + H+ (R03291, EC 1.5.1.2). Catalysed by pyrroline-5-carboxylate reductase: proC.
* Hydroxyproline <=> L-1-Pyrroline-3-hydroxy-5-carboxylate. Hydroxyproline + NADP+ <=> L-1-Pyrroline-3-hydroxy-5-carboxylate + NADPH + H+ (R03293, EC 1.5.1.2). Catalysed by pyrroline-5-carboxylate reductase: proC.
* alpha-D-Ribose 1-phosphate <=> D-Ribose 5-phosphate (R01057, EC 5.4.2.2, 5.4.2.7). Catalysed by phosphopentomutase: deoB (LFA_3157); phosphomannomutase / phosphoglucomutase: algC.
* UMP <=> UTP. UTP + H2O <=> UMP + Diphosphate (R00662, EC 3.6.1.-). Catalysed by nucleoside triphosphate pyrophosphatase: LFA_2241, LFA_3528.
* UMP <=> Uridine. UMP + H2O <=> Uridine + Orthophosphate (R00963, EC 3.1.3.5, 3.1.3.-). Catalysed by 5'/3'-nucleotidase: surE; pyrimidine 5'-nucleotidase: yjjG.
* UMP <=> Uracil. UMP + Diphosphate <=> Uracil + 5-Phospho-alpha-D-ribose 1-diphosphate (R00966, EC 2.4.2.9). Catalysed by uracil phosphoribosyltransferase: upp (LFA_3103).
* UMP <=> Uridine. UTP + Uridine <=> UDP + UMP (R00967). Catalysed by uridine kinase: LFA_0241, LFA_0475, udk.
* UMP <=> Uridine. GTP + Uridine <=> GDP + UMP (R00968, EC 2.7.1.48). Catalysed by uridine kinase: LFA_0241, LFA_0475, udk.
* UMP <=> Uridine. ITP + Uridine <=> IDP + UMP (R00970). Catalysed by uridine kinase: LFA_0241, LFA_0475, udk.
* UMP <=> Uridine. dGTP + Uridine <=> dGDP + UMP (R01880). Catalysed by uridine kinase: LFA_0241, LFA_0475, udk.
* UMP <=> Uridine. dTTP + Uridine <=> dTDP + UMP (R02097). Catalysed by uridine kinase: LFA_0241, LFA_0475, udk.
* UMP <=> Uridine. dCTP + Uridine <=> dCDP + UMP (R02327). Catalysed by uridine kinase: LFA_0241, LFA_0475, udk.
* UMP <=> Uridine. dUTP + Uridine <=> dUDP + UMP (R02332). Catalysed by uridine kinase: LFA_0241, LFA_0475, udk.
* Thiamin diphosphate <=> Thiamin monophosphate. Thiamin diphosphate + H2O <=> Thiamin monophosphate + Orthophosphate (R00615, EC 3.6.1.-). Catalysed by ribosome biogenesis GTPase / thiamine phosphate phosphatase: rsgA.
* Thiamin diphosphate <=> Thiamin triphosphate. Thiamin diphosphate + ADP <=> Thiamin triphosphate + AMP (R11319, EC 2.7.4.3). Catalysed by adenylate kinase: adk.
* Inositol 1-phosphate <=> myo-Inositol. Inositol 1-phosphate + H2O <=> myo-Inositol + Orthophosphate (R01185, EC 3.1.3.25). Catalysed by myo-inositol-1(or 4)-monophosphatase: suhB.
* myo-Inositol <=> 2,4,6/3,5-Pentahydroxycyclohexanone. myo-Inositol + NAD+ <=> 2,4,6/3,5-Pentahydroxycyclohexanone + NADH + H+ (R01183, EC 1.1.1.18). Catalysed by myo-inositol 2-dehydrogenase / D-chiro-inositol 1-dehydrogenase: yrbE (LFA_1673).
* 2,4,6/3,5-Pentahydroxycyclohexanone <=> 3D-3,5/4-Trihydroxycyclohexane-1,2-dione. 2,4,6/3,5-Pentahydroxycyclohexanone <=> 3D-3,5/4-Trihydroxycyclohexane-1,2-dione + H2O (R02782, EC 4.2.1.44). Catalysed by inosose dehydratase: iolE (LFA_1670).
* 3D-3,5/4-Trihydroxycyclohexane-1,2-dione <=> 5-Deoxy-D-glucuronate. 3D-3,5/4-Trihydroxycyclohexane-1,2-dione + H2O <=> 5-Deoxy-D-glucuronate (R08603, EC 3.7.1.22). Catalysed by 3D-(3,5/4)-trihydroxycyclohexane-1,2-dione acylhydrolase (decyclizing): iolD (LFA_1671).
* 2-Polyprenyl-6-methoxyphenol <=> 2-Polyprenyl-6-methoxy-1,4-benzoquinone. 2-Polyprenyl-6-methoxyphenol + Oxygen <=> 2-Polyprenyl-6-methoxy-1,4-benzoquinone + H2O (R08773, EC 1.14.13.-). Catalysed by 2-octaprenyl-6-methoxyphenol hydroxylase: LFA_0102.
* 2-Polyprenyl-6-methoxy-1,4-benzoquinone <=> 2-Polyprenyl-3-methyl-6-methoxy-1,4-benzoquinone. 2-Polyprenyl-6-methoxy-1,4-benzoquinone + S-Adenosyl-L-methionine <=> 2-Polyprenyl-3-methyl-6-methoxy-1,4-benzoquinone + S-Adenosyl-L-homocysteine (R08774). Catalysed by demethylmenaquinone methyltransferase / 2-methoxy-6-polyprenyl-1,4-benzoquinol methylase: ubiE.
* 2-Polyprenyl-3-methyl-6-methoxy-1,4-benzoquinone <=> 2-Polyprenyl-3-methyl-5-hydroxy-6-methoxy-1,4-benzoquinone. 2-Polyprenyl-3-methyl-6-methoxy-1,4-benzoquinone + Reduced acceptor + Oxygen <=> 2-Polyprenyl-3-methyl-5-hydroxy-6-methoxy-1,4-benzoquinone + Acceptor + H2O (R08775, EC 1.14.13.-). Catalysed by 3-demethoxyubiquinol 3-hydroxylase: coq.
* Links Ubiquinol and Ubiquinone. 2 Ubiquinol + Oxygen + 4 H+ <=> 2 Ubiquinone + 2 H2O + 4 H+ (R11325, EC 7.1.1.7). Catalysed by cytochrome bd ubiquinol oxidase subunit I: cydA (LFA_1156), cydA (LFA_3183); cytochrome bd ubiquinol oxidase subunit II: cydB (LFA_1157), qxtB (LFA_3184).
* meso-2,6-Diaminoheptanedioate <=> UDP-N-acetylmuramoyl-L-alanyl-gamma-D-glutamyl-meso-2,6-diaminopimelate. ATP + UDP-N-acetylmuramoyl-L-alanyl-D-glutamate + meso-2,6-Diaminoheptanedioate <=> ADP + Orthophosphate + UDP-N-acetylmuramoyl-L-alanyl-gamma-D-glutamyl-meso-2,6-diaminopimelate (R02788, EC 6.3.2.13). Catalysed by UDP-N-acetylmuramoyl-L-alanyl-D-glutamate--2,6-diaminopimelate ligase: murE (LFA_0989).
* UDP-N-acetylmuramoyl-L-alanyl-gamma-D-glutamyl-meso-2,6-diaminopimelate <=> UDP-N-acetylmuramoyl-L-alanyl-D-glutamyl-6-carboxy-L-lysyl-D-alanyl-D-alanine. ATP + UDP-N-acetylmuramoyl-L-alanyl-gamma-D-glutamyl-meso-2,6-diaminopimelate + D-Alanyl-D-alanine <=> ADP + Orthophosphate + UDP-N-acetylmuramoyl-L-alanyl-D-glutamyl-6-carboxy-L-lysyl-D-alanyl-D-alanine (R04617, EC 6.3.2.10). Catalysed by UDP-N-acetylmuramoyl-tripeptide--D-alanyl-D-alanine ligase: murF (LFA_2552).
* UDP-N-acetylmuramoyl-L-alanyl-D-glutamyl-6-carboxy-L-lysyl-D-alanyl-D-alanine <=> Undecaprenyl-diphospho-N-acetylmuramoyl-L-alanyl-D-glutamyl-meso-2,6-diaminopimeloyl-D-alanyl-D-alanine. UDP-N-acetylmuramoyl-L-alanyl-D-glutamyl-6-carboxy-L-lysyl-D-alanyl-D-alanine + di-trans,poly-cis-Undecaprenyl phosphate <=> UMP + Undecaprenyl-diphospho-N-acetylmuramoyl-L-alanyl-D-glutamyl-meso-2,6-diaminopimeloyl-D-alanyl-D-alanine (R05630, EC 2.7.8.13). Catalysed by phospho-N-acetylmuramoyl-pentapeptide-transferase: mraY (LFA_2551).
* Undecaprenyl-diphospho-N-acetylmuramoyl-L-alanyl-D-glutamyl-meso-2,6-diaminopimeloyl-D-alanyl-D-alanine <=> Undecaprenyl-diphospho-N-acetylmuramoyl-(N-acetylglucosamine)-L-alanyl-D-glutamyl-meso-2,6-diaminopimeloyl-D-alanyl-D-alanine. Undecaprenyl-diphospho-N-acetylmuramoyl-L-alanyl-D-glutamyl-meso-2,6-diaminopimeloyl-D-alanyl-D-alanine + UDP-N-acetyl-alpha-D-glucosamine <=> Undecaprenyl-diphospho-N-acetylmuramoyl-(N-acetylglucosamine)-L-alanyl-D-glutamyl-meso-2,6-diaminopimeloyl-D-alanyl-D-alanine + UDP (R05032, EC 2.4.1.227). Catalysed by UDP-N-acetylglucosamine--N-acetylmuramyl-(pentapeptide) pyrophosphoryl-undecaprenol N-acetylglucosamine transferase: murG (LFA_0848).
* UDP-glucose <=> Cellulose. UDP-glucose + Cellulose <=> UDP + Cellulose (R02889, EC 2.4.1.12). Catalysed by cellulose synthase (UDP-forming): bcsA (LFA_2988), bcsA (LFA_3361).
* Cellulose <=> Cellodextrin. Cellulose + H2O <=> Cellulose + Cellodextrin (R11307, EC 3.2.1.4). Catalysed by endoglucanase: LFA_0557.
* Cellodextrin <=> Cellobiose (R11308, EC 3.2.1.4). Catalysed by endoglucanase: LFA_0557.
* 3-Hydroxyanthranilate <=> Cinnavalininate. 2 3-Hydroxyanthranilate + 4 Oxygen <=> Cinnavalininate + 2 Superoxide + 2 Hydrogen peroxide + 2 H+ (R02670, EC 1.11.1.6). Catalysed by catalase: katA (LFA_0878).
* Nicotinate D-ribonucleotide <=> Nicotinate. Nicotinate D-ribonucleotide + Diphosphate + ADP + Orthophosphate <=> Nicotinate + 5-Phospho-alpha-D-ribose 1-diphosphate + ATP + H2O + H+ (R01724, EC 6.3.4.21). Catalysed by nicotinate phosphoribosyltransferase: pncB (LFA_1835).
* Nicotinate <=> Nicotinamide. Nicotinamide + H2O <=> Nicotinate + Ammonia (R01268, EC 3.5.1.19). Catalysed by nicotinamidase/pyrazinamidase: pncA (LFA_1834).
* Nicotinate D-ribonucleotide <=> Nicotinate D-ribonucleoside. Nicotinate D-ribonucleotide + H2O <=> Nicotinate D-ribonucleoside + Orthophosphate (R03346, EC 3.1.3.5). Catalysed by 5'/3'-nucleotidase: surE.
* Nicotinate D-ribonucleoside <=> Nicotinate. Nicotinate D-ribonucleoside + Orthophosphate <=> Nicotinate + alpha-D-Ribose 1-phosphate + H+ (R02295, EC 2.4.2.1). Catalysed by purine-nucleoside phosphorylase: xapA.
* NAD+ <=> NADP+. ATP + NAD+ <=> ADP + NADP+ (R00104, EC 2.7.1.23). Catalysed by NAD+ kinase: ppnK (LFA_3546).
* NAD+ <=> NADP+. NADPH + NAD+ + H+ <=> NADP+ + NADH + H+ (R13176, EC 7.1.1.1). Catalysed by proton-translocating NAD(P)+ transhydrogenase subunit beta: pntB (LFA_0940).
* dGDP <=> dGTP. dGTP + Pyruvate <=> dGDP + Phosphoenolpyruvate (R01858, EC 2.7.1.40). Catalysed by pyruvate kinase: pykA.
* dGDP <=> dGMP. ATP + dGMP <=> ADP + dGDP (R02090, EC 2.7.4.8). Catalysed by guanylate kinase: gmk.
* dCDP <=> dCMP. ATP + dCMP <=> ADP + dCDP (R01665, EC 2.7.4.25). Catalysed by CMP/dCMP kinase: cmk.
* 4-Methyl-2-oxopentanoate <=> L-Leucine. L-Leucine + H2O + NAD+ <=> 4-Methyl-2-oxopentanoate + Ammonia + NADH + H+ (R01088, EC 1.4.1.9). Catalysed by leucine dehydrogenase: yqiT.
* Links Enzyme N6-(lipoyl)lysine + 4-Methyl-2-oxopentanoate and [Dihydrolipoyllysine-residue (2-methylpropanoyl)transferase] S-(3-methylbutanoyl)dihydrolipoyllysine. 4-Methyl-2-oxopentanoate + Enzyme N6-(lipoyl)lysine <=> [Dihydrolipoyllysine-residue (2-methylpropanoyl)transferase] S-(3-methylbutanoyl)dihydrolipoyllysine + CO2 (R01702, EC 1.2.4.4). Catalysed by 2-oxoisovalerate dehydrogenase E1 component subunit alpha: pdhA; 2-oxoisovalerate dehydrogenase E1 component subunit beta: pdhB; 2-oxoisovalerate dehydrogenase E1 component: LFA_2505.
* L-Alanine <=> Pyruvate. L-Alanine + NAD+ + H2O <=> Pyruvate + Ammonia + NADH + H+ (R00396, EC 1.4.1.1). Catalysed by alanine dehydrogenase: ald (LFA_0998).
* L-Alanine <=> D-Alanine (R00401, EC 5.1.1.1). Catalysed by alanine racemase: alr (LFA_2093).
* Formate <=> CO2. Formate + NAD+ <=> H+ + CO2 + NADH (R00519, EC 1.17.1.9). Catalysed by formate dehydrogenase: LFA_0294.
* D-Arginine <=> 5-Guanidino-2-oxopentanoate. D-Arginine + 2-Oxo acid <=> 5-Guanidino-2-oxopentanoate + D-Amino acid (R02924, EC 2.6.1.21). Catalysed by D-alanine transaminase: LFA_1528.
* Indole <=> L-Tryptophan. L-Serine + Indole <=> L-Tryptophan + H2O (R00674, EC 4.2.1.20). Catalysed by tryptophan synthase alpha chain: trpA; tryptophan synthase beta chain: trpB.
* D-Glucono-1,5-lactone <=> beta-D-Glucose. beta-D-Glucose + NAD+ <=> D-Glucono-1,5-lactone + NADH + H+ (R01520, EC 1.1.1.47). Catalysed by glucose 1-dehydrogenase: LFA_3434.
* D-Glucono-1,5-lactone <=> beta-D-Glucose. beta-D-Glucose + NADP+ <=> D-Glucono-1,5-lactone + NADPH + H+ (R01521, EC 1.1.1.47). Catalysed by glucose 1-dehydrogenase: LFA_3434.
* O-Phospho-L-serine <=> L-Cysteine. O-Phospho-L-serine + Hydrogen sulfide <=> L-Cysteine + Orthophosphate (R07274, EC 2.5.1.47). Catalysed by cysteine synthase: cysK.

This pathway is Metabolic pathways - Legionella fallonii.
KEGG pathway lfa01100
